AA2 (Toepfer-Lab/C7-maize-syncom): Central Metabolism
Organism: an organism or community that the file does not name
5 reactions and 6 genes.
The model file names no subsystems; reactions are grouped by the subsystem or pathway that their identifiers have in BiGG, VMH, KEGG or MetaCyc, so a group may be only a fragment of its pathway.

1. 1,3-propanediol dehydrogenase, EC 1.1.1.202
   3-Hydroxypropanal + H+ + NADH <-> 1,3-Propanediol + NAD+  (cytosol)
   Genes: WP_079213093.1

2. Glycerol-3-phosphate dehydrogenase (FAD), EC 1.1.5.3, 1.1.99.5
   FAD + Glycerol 3-phosphate <-> Dihydroxyacetone phosphate + FADH2  (cytosol)
   Genes: WP_247645153.1

3. Inositol 2-dehydrogenase, EC 1.1.1.18
   Myo-Inositol + NAD+ -> 2-Inosose + H+ + NADH  (cytosol)
   Genes: WP_079212165.1 or WP_079213107.1 or WP_079213753.1

4. Pyruvate,phosphate dikinase., EC 2.7.9.1
   ATP + Phosphate + Pyruvate -> AMP + H+ + Phosphoenolpyruvate + Diphosphate  (cytosol)
   Genes: WP_079211610.1

5. Vinylacetyl-CoA Delta-isomerase, EC 5.3.3.3
   Vinylacetyl-CoA <-> Crotonoyl-CoA  (cytosol)